EMBL GEMs Butyrivibrio fibrisolvens DSM 3071: 4 hydroxyphenylacetate catabolism
Organism: Butyrivibrio fibrisolvens DSM 3071
5 reactions and 1 gene.
The model file names no subsystems; reactions are grouped by the subsystem or pathway that their identifiers have in BiGG, VMH, KEGG or MetaCyc, so a group may be only a fragment of its pathway.

1. 2hh24dd hydratase (2HH24DDH)
   H2O + 2-Hydroxyhepta-2-4-dienedioate → 4-Hydroxy-2-ketopimelate  (cytosol)

2. 4h2kpi Lyase (4H2KPILY), EC 4.1.2.52
   4-Hydroxy-2-ketopimelate → Pyruvate + Succinic semialdehyde  (cytosol)

3. 4 hydroxyphenylacetate 3 monooxygenase FADH2 (4HOXPACMOF), EC 1.14.14.9
   Flavin adenine dinucleotide reduced + O2 + 4-Hydroxyphenylacetate → Flavin adenine dinucleotide oxidized + H2O + 3-4-Dihydroxyphenylacetate  (cytosol)

4. 3 4 dihydroxyphenylacetate 2 3 dioxygenase (DHPDO), EC 1.13.11.15
   O2 + 3-4-Dihydroxyphenylacetate → H+ + 2-Hydroxy-5-carboxymethylmuconate-Semialdehyde  (cytosol)
   Genes: amrA [WP_073388103_1]

5. 5 carboxymethyl 2 hydroxymuconate delta isomerase (CMHMI), EC 5.3.3.10
   5-Carboxymethyl-2-hydroxymuconate → 5-Carboxy-2-oxohept-3-enedioate  (cytosol)